1134454.3 (emmamglass/ProbioticsAndWomensHealth): Thiamine metabolism
Organism: Cutibacterium acnes HL096PA1
10 reactions and 13 genes.
The model file names no subsystems; reactions are grouped by the subsystem or pathway that their identifiers have in BiGG, VMH, KEGG or MetaCyc, so a group may be only a fragment of its pathway.
The model names genes by KEGG entries, such as pac:PPA1507. These are probably homologs, not this organism's own genes.

1. Thiamin Hydrolase (rxn32104_c), EC 3.5.99.2
   Toxopyrimidine + 4-Methyl-5--2-hydroxyethyl-thiazole => H2O + Thiamin  (cytosol)
   Genes: pac:PPA1507

2. 1-Deoxy-D-Xylulose-5-Phosphate Synthase (rxn27845_c), EC 2.2.1.7
   Pyruvate + H+ + Glyceraldehyde3-phosphate => 1-deoxy-D-xylulose5-phosphate + CO2  (cytosol)
   Genes: pac:PPA1062

3. Hydroxyethylthiazole Kinase (rxn31983_c), EC 2.7.1.50
   ATP + 4-Methyl-5--2-hydroxyethyl-thiazole <=> ADP + H+ + 4-Methyl-5--2-phosphoethyl-thiazole  (cytosol)
   Genes: pra:PALO_10060 or pach:PAGK_1264

4. Tmp-Ppase (rxn29006_c), EC 2.5.1.3
   4-Methyl-5--2-phosphoethyl-thiazole + 4-Amino-2-methyl-5-diphosphomethylpyrimidine + H+ <=> PPi + Thiamine phosphate  (cytosol)
   Genes: pak:HMPREF0675_3116 or mett:CIT01_02140 or pach:PAGK_1263

5. Rxnqt-4191.D (rxn33098_c), EC 3.1.3.-, 3.1.3.100, 3.1.3.2
   Thiamine phosphate + H2O => Thiamin + Phosphate + H+  (cytosol)
   Genes: psuu:Psuf_007680 or llm:llmg_1854 or pach:PAGK_0885

6. Thiamin Diphosphate Phosphohydrolase (rxn31790_c), EC 3.6.1.15
   H2O + TPP <=> Phosphate + H+ + Thiamine phosphate  (cytosol)
   Genes: psuu:Psuf_007680 or pach:PAGK_0885

7. ATP:thiamin-phosphate phosphotransferase (rxn38718_c), EC 2.7.4.16
   ATP + Thiamine phosphate => ADP + TPP  (cytosol)
   Genes: pac:PPA1357

8. glycine oxidase (rxn07295_c), EC 1.4.3.19
   Glycine => Iminoglycine + 2 H+  (cytosol)
   Genes: pach:PAGK_0539

9. Hydroxymethylpyrimidine Kinase (Phosphorylating) (rxn28046_c), EC 2.7.1.49
   ATP + Toxopyrimidine <=> ADP + H+ + 4-Amino-5-phosphomethyl-2-methylpyrimidine  (cytosol)
   Genes: pak:HMPREF0675_3113

10. Hydroxymethylpyrimidine Phosphokinase (rxn28109_c), EC 2.7.4.7
   4-Amino-5-phosphomethyl-2-methylpyrimidine + ATP <=> ADP + 4-Amino-2-methyl-5-diphosphomethylpyrimidine  (cytosol)
   Genes: pak:HMPREF0675_3113

Genes: psuu:Psuf_007680, llm:llmg_1854, pach:PAGK_0885, pac:PPA1357, pak:HMPREF0675_3116, mett:CIT01_02140, pach:PAGK_1263, pac:PPA1507, pac:PPA1062, pra:PALO_10060, pach:PAGK_1264, pach:PAGK_0539, pak:HMPREF0675_3113